One subsystem of nies144 (asaldivar93/haematococcus_lacustris), a genome-scale metabolic model of an organism or community that the file does not name: 15 reactions and 5 genes.

- H2O + (S)-Methylmalonate semialdehyde + NAD+ => 2 H+ + Methylmalonate + NADH in the mitochondrion. aldehyde dehydrogenase (NAD+) (EC 1.2.1.3), encoded by GFH17573.1.
- (S)-3-Hydroxyisobutyryl-CoA + H2O => (S)-3-Hydroxyisobutyrate + CoA + H+ in the mitochondrion. 3-hydroxyisobutyryl-coa hydrolase, mitochondrial (EC 3.1.2.4), no gene assigned.
- Hydroxymethylglutaryl-CoA => Acetoacetate + Acetyl-CoA + H+ in the mitochondrion. hydroxymethylglutaryl-coa lyase (EC 4.1.3.4), no gene assigned.
- Acetoacetate + Succinyl-CoA <=> Acetoacetyl-CoA + H+ + Succinate in the mitochondrion. succinyl-CoA:acetoacetate CoA-transferase, no gene assigned.
- FAD + Isovaleryl-CoA => 3-Methylbut-2-enoyl-CoA + FADH2 in the mitochondrion. isovaleryl-coa dehydrogenase (EC 1.3.8.4, 1.3.8.7, 1.3.99.10), encoded by GFH14820.1.
- FAD + Isobutyryl-CoA => 2-Methylprop-2-enoyl-CoA + FADH2 in the mitochondrion. 2-methylacyl-coa dehydrogenase, 2-Methylprop-2-enoyl-CoA forming (EC 1.3.8, 1.3.99.3), encoded by GFH14820.1.
- CoA + (S)-Methylmalonate semialdehyde + NAD+ => CO2 + NADH + Propanoyl-CoA in the mitochondrion. methylmalonate-semialdehyde dehydrogenase (acylating) (EC 1.2.1.27), encoded by GFH17573.1.
- (S)-3-Methyl-2-oxopentanoate + CoA + NAD+ => (S)-2-Methylbutanoyl-CoA + CO2 + NADH in the mitochondrion. 2-oxoisovalerate dehydrogenase (acylating; 3-methyl-2-oxopentanoate), mitochondrial (EC 1.2.1, 1.2.1.25), encoded by GFH25765.1 or GFH08164.1 or GFH10014.1.
- (S)-2-Methylbutanoyl-CoA + FAD => trans-2-Methylbut-2-enoyl-CoA + FADH2 in the mitochondrion. 2-methylacyl-coa dehydrogenase, trans-2-Methylbut-2-enoyl-CoA forming (EC 1.3.99.3), encoded by GFH14820.1.
- 3-Methyl-2-oxobutanoate + H+ + Thiamine diphosphate => 2-Methyl-1-hydroxypropyl-ThPP + CO2 in the mitochondrion. 3-methyl-2-oxobutanoate dehydrogenase (EC 1.2.4.4), encoded by GFH08164.1 or GFH10014.1 or GFH25765.1.
- 2-Methyl-1-hydroxypropyl-ThPP + Lipoamide => S-(2-Methylpropanoyl)-dihydrolipoamide + Thiamine diphosphate in the mitochondrion. 3-methyl-2-oxobutanoate dehydrogenase, 2-Methyl-1-hydroxypropyl-ThPP transforming, encoded by GFH25765.1 or GFH10014.1 or GFH08164.1.
- (S)-3-Methyl-2-oxopentanoate + H+ + Thiamine diphosphate => 2-Methyl-1-hydroxybutyl-ThPP + CO2 in the mitochondrion. 3-methyl-2-oxobutanoate dehydrogenase, 3-Methyl-2-oxopentanoate transforming (EC 1.2.4.4), encoded by GFH10014.1 or GFH25765.1 or GFH08164.1.
- 2-Methyl-1-hydroxybutyl-ThPP + Lipoamide => S-(2-Methylbutanoyl)-dihydrolipoamide + Thiamine diphosphate in the mitochondrion. 3-methyl-2-oxobutanoate dehydrogenase, 2-Methyl-1-hydroxybutyl-ThPP transforming, encoded by GFH10014.1 or GFH25765.1 or GFH08164.1.
- 4-Methyl-2-oxopentanoate + H+ + Thiamine diphosphate => 3-Methyl-1-hydroxybutyl-ThPP + CO2 in the mitochondrion. 3-methyl-2-oxobutanoate dehydrogenase, 4-Methyl-2-oxopentanoate transforming (EC 1.2.4.4), encoded by GFH25765.1 or GFH10014.1 or GFH08164.1.
- 3-Methyl-1-hydroxybutyl-ThPP + Lipoamide => S-(3-Methylbutanoyl)-dihydrolipoamide + Thiamine diphosphate in the mitochondrion. 3-methyl-2-oxobutanoate dehydrogenase, 3-Methyl-1-hydroxybutyl-ThPP transforming (EC 1.2.4.4), encoded by GFH08164.1 or GFH25765.1 or GFH10014.1.

Genes: GFH17573.1, GFH14820.1, GFH08164.1, GFH10014.1, GFH25765.1

Subsystem: G_Valine, leucine and isoleucine degradation